One subsystem of The Consensus Genome-Scale Metabolic Model of Yeast (hongzhonglu/digital_cell_course), a genome-scale metabolic model of Saccharomyces cerevisiae S288C: 14 reactions.

- H2O [cytoplasm] <=> H2O [mitochondrial membrane]. H2O transport, cytoplasm-mitochondrial membrane, no gene assigned. MetaNetX MNXR98641.
- carbon dioxide [cytoplasm] <=> carbon dioxide [mitochondrial membrane]. carbon dioxide transport, cytoplasm-mitochondrial membrane, no gene assigned. MetaNetX MNXR96810.
- palmitoleoyl-CoA(4-) [cytoplasm] <=> palmitoleoyl-CoA(4-) [mitochondrial membrane]. palmitoleoyl-CoA transport, cytoplasm-mitochondrial membrane, no gene assigned.
- oleoyl-CoA [cytoplasm] <=> oleoyl-CoA [mitochondrial membrane]. oleoyl-CoA transport, cytoplasm-mitochondrial membrane, no gene assigned. MetaNetX MNXR128426.
- diglyceride (1-16:0, 2-16:1) [mitochondrial membrane] <=> diglyceride (1-16:0, 2-16:1) [cytoplasm]. diglyceride (1-16:0, 2-16:1) transport, mitochondrial membrane-cytoplasm, no gene assigned.
- diglyceride (1-16:1, 2-16:1) [mitochondrial membrane] <=> diglyceride (1-16:1, 2-16:1) [cytoplasm]. diglyceride (1-16:1, 2-16:1) transport, mitochondrial membrane-cytoplasm, no gene assigned.
- diglyceride (1-18:0, 2-16:1) [mitochondrial membrane] <=> diglyceride (1-18:0, 2-16:1) [cytoplasm]. diglyceride (1-18:0, 2-16:1) transport, mitochondrial membrane-cytoplasm, no gene assigned.
- diglyceride (1-18:1, 2-16:1) [mitochondrial membrane] <=> diglyceride (1-18:1, 2-16:1) [cytoplasm]. diglyceride (1-18:1, 2-16:1) transport, mitochondrial membrane-cytoplasm, no gene assigned.
- diglyceride (1-16:0, 2-18:1) [mitochondrial membrane] <=> diglyceride (1-16:0, 2-18:1) [cytoplasm]. diglyceride (1-16:0, 2-18:1) transport, mitochondrial membrane-cytoplasm, no gene assigned.
- diglyceride (1-16:1, 2-18:1) [mitochondrial membrane] <=> diglyceride (1-16:1, 2-18:1) [cytoplasm]. diglyceride (1-16:1, 2-18:1) transport, mitochondrial membrane-cytoplasm, no gene assigned.
- palmitate [mitochondrial membrane] <=> palmitate [cytoplasm]. palmitate transport, mitochondrial membrane-cytoplasm, no gene assigned. MetaNetX MNXR99101.
- stearate [mitochondrial membrane] <=> stearate [cytoplasm]. stearate transport, mitochondrial membrane-cytoplasm, no gene assigned. MetaNetX MNXR99109.
- phosphatidylglycerol backbone [mitochondrial membrane] => phosphatidylglycerol backbone [cytoplasm]. phosphatidylglycerol transport, no gene assigned. pseudo-reaction part of the SLIMEr formalism (PR #112); units in mg/gDWh
- cardiolipin backbone [mitochondrial membrane] => cardiolipin backbone [cytoplasm]. cardiolipin transport, no gene assigned. pseudo-reaction part of the SLIMEr formalism (PR #112); units in mg/gDWh

Subsystem: Transport [c, mm]